One subsystem of ecModel (SysBioChalmers/EnzymeConstrained_humanModels), a genome-scale metabolic model of Homo sapiens: 396 reactions and 34 genes (part 1 of 3).

- 13-carboxy-gamma-tocotrienol + ATP + CoA + 3 H+ + H2O + NAD+ + O2 → 11-carboxy-gamma-tocotrienol + AMP + H2O2 + NADH + PPi + propanoyl-CoA in the mitochondria. HMR_6447, no gene assigned.
- 11-carboxy-gamma-tocotrienol + ATP + CoA + H+ + H2O + NAD+ + O2 → pmet_HMR_6448 in the mitochondria. (arm), encoded by ACAA1 or HSD17B10 or HADHA or ACOX3 or ACOT7 or ACOT8 or DECR1 or ACOT2 or ECHS1 or SLC27A1 or HSD17B4 or HADHB or HADH or SLC27A2 or SLC27A3 or AASDH or ACOX1 or ACSF2 or SLC27A4 or ACAA2 or ECI1 or ACSF3 or ACOT1 or ECI2 or AMACR or DECR2.
- 1.8769e-05 prot_P09110 [extracellular] + pmet_HMR_6448 [mitochondria] → 9-carboxy-gamma-tocotrienol [mitochondria] + acetyl-CoA [mitochondria] + AMP [mitochondria] + H2O2 [mitochondria] + NADH [mitochondria] + PPi [mitochondria]. (No1), encoded by ACAA1.
- 9-carboxy-gamma-tocotrienol + ATP + CoA + 3 H+ + H2O + NAD+ + O2 → pmet_HMR_6450 in the mitochondria. (arm), encoded by ACAA1 or HSD17B10 or HADHA or ACOX3 or ACOT7 or ACOT8 or ACOT2 or ECHS1 or SLC27A1 or HSD17B4 or HADHB or HADH or SLC27A2 or SLC27A3 or AASDH or ACOX1 or ACSF2 or SLC27A4 or ACAA2 or ACSF3 or ACOT1 or AMACR.
- 1.8769e-05 prot_P09110 [extracellular] + pmet_HMR_6450 [mitochondria] → 7-carboxy-gamma-tocotrienol [mitochondria] + AMP [mitochondria] + H2O2 [mitochondria] + NADH [mitochondria] + PPi [mitochondria] + propanoyl-CoA [mitochondria]. (No1), encoded by ACAA1.
- 7-carboxy-gamma-tocotrienol + ATP + CoA + 3 H+ + H2O + NAD+ + O2 → pmet_HMR_6451 in the mitochondria. (arm), encoded by ACAA1 or HSD17B10 or HADHA or ACOX3 or ACOT7 or ACOT8 or DECR1 or ACOT2 or ECHS1 or SLC27A1 or HSD17B4 or HADHB or HADH or SLC27A2 or SLC27A3 or AASDH or ACOX1 or ACSF2 or SLC27A4 or ACAA2 or ECI1 or ACSF3 or ACOT1 or ECI2 or AMACR or DECR2.
- 1.8769e-05 prot_P09110 [extracellular] + pmet_HMR_6451 [mitochondria] → 5-carboxy-gamma-chromanol [mitochondria] + acetyl-CoA [mitochondria] + AMP [mitochondria] + H2O2 [mitochondria] + NADH [mitochondria] + PPi [mitochondria]. (No1), encoded by ACAA1.
- 5-carboxy-gamma-chromanol + ATP + CoA + H+ + H2O + NAD+ + O2 → pmet_HMR_6453 in the mitochondria. (arm), encoded by ACAA1 or HSD17B10 or HADHA or ACOX3 or ACOT7 or ACOT8 or ACOT2 or ECHS1 or SLC27A1 or HSD17B4 or HADHB or HADH or SLC27A2 or SLC27A3 or AASDH or ACOX1 or ACSF2 or SLC27A4 or ACAA2 or ACSF3 or ACOT1 or AMACR.
- 1.8769e-05 prot_P09110 [extracellular] + pmet_HMR_6453 [mitochondria] → AMP [mitochondria] + gamma-carboxyethyl-hydroxychroman [mitochondria] + H2O2 [mitochondria] + NADH [mitochondria] + PPi [mitochondria] + propanoyl-CoA [mitochondria]. (No1), encoded by ACAA1.
- 1.5288e-07 prot_Q99714 [extracellular] + pmet_HMR_6453 [mitochondria] → AMP [mitochondria] + gamma-carboxyethyl-hydroxychroman [mitochondria] + H2O2 [mitochondria] + NADH [mitochondria] + PPi [mitochondria] + propanoyl-CoA [mitochondria]. (No2), encoded by HSD17B10.
- 2.3837e-06 prot_P40939 [extracellular] + pmet_HMR_6453 [mitochondria] → AMP [mitochondria] + gamma-carboxyethyl-hydroxychroman [mitochondria] + H2O2 [mitochondria] + NADH [mitochondria] + PPi [mitochondria] + propanoyl-CoA [mitochondria]. (No3), encoded by HADHA.
- 12.8601 prot_O15254 [extracellular] + pmet_HMR_6453 [mitochondria] → AMP [mitochondria] + gamma-carboxyethyl-hydroxychroman [mitochondria] + H2O2 [mitochondria] + NADH [mitochondria] + PPi [mitochondria] + propanoyl-CoA [mitochondria]. (No4), encoded by ACOX3.
- 8.4175e-07 prot_O00154 [extracellular] + pmet_HMR_6453 [mitochondria] → AMP [mitochondria] + gamma-carboxyethyl-hydroxychroman [mitochondria] + H2O2 [mitochondria] + NADH [mitochondria] + PPi [mitochondria] + propanoyl-CoA [mitochondria]. (No5), encoded by ACOT7.
- 1.5964e-07 prot_O14734 [extracellular] + pmet_HMR_6453 [mitochondria] → AMP [mitochondria] + gamma-carboxyethyl-hydroxychroman [mitochondria] + H2O2 [mitochondria] + NADH [mitochondria] + PPi [mitochondria] + propanoyl-CoA [mitochondria]. (No6), encoded by ACOT8.
- 8.4175e-07 prot_P49753 [extracellular] + pmet_HMR_6453 [mitochondria] → AMP [mitochondria] + gamma-carboxyethyl-hydroxychroman [mitochondria] + H2O2 [mitochondria] + NADH [mitochondria] + PPi [mitochondria] + propanoyl-CoA [mitochondria]. (No7), encoded by ACOT2.
- 4.9017e-08 prot_P30084 [extracellular] + pmet_HMR_6453 [mitochondria] → AMP [mitochondria] + gamma-carboxyethyl-hydroxychroman [mitochondria] + H2O2 [mitochondria] + NADH [mitochondria] + PPi [mitochondria] + propanoyl-CoA [mitochondria]. (No8), encoded by ECHS1.
- 4.6296e-05 prot_Q6PCB7 [extracellular] + pmet_HMR_6453 [mitochondria] → AMP [mitochondria] + gamma-carboxyethyl-hydroxychroman [mitochondria] + H2O2 [mitochondria] + NADH [mitochondria] + PPi [mitochondria] + propanoyl-CoA [mitochondria]. (No9), encoded by SLC27A1.
- 1.4172e-06 prot_P51659 [extracellular] + pmet_HMR_6453 [mitochondria] → AMP [mitochondria] + gamma-carboxyethyl-hydroxychroman [mitochondria] + H2O2 [mitochondria] + NADH [mitochondria] + PPi [mitochondria] + propanoyl-CoA [mitochondria]. (No10), encoded by HSD17B4.
- 1.8769e-05 prot_P55084 [extracellular] + pmet_HMR_6453 [mitochondria] → AMP [mitochondria] + gamma-carboxyethyl-hydroxychroman [mitochondria] + H2O2 [mitochondria] + NADH [mitochondria] + PPi [mitochondria] + propanoyl-CoA [mitochondria]. (No11), encoded by HADHB.
- 1.5288e-07 prot_Q16836 [extracellular] + pmet_HMR_6453 [mitochondria] → AMP [mitochondria] + gamma-carboxyethyl-hydroxychroman [mitochondria] + H2O2 [mitochondria] + NADH [mitochondria] + PPi [mitochondria] + propanoyl-CoA [mitochondria]. (No12), encoded by HADH.
- 0.0095785 prot_O14975 [extracellular] + pmet_HMR_6453 [mitochondria] → AMP [mitochondria] + gamma-carboxyethyl-hydroxychroman [mitochondria] + H2O2 [mitochondria] + NADH [mitochondria] + PPi [mitochondria] + propanoyl-CoA [mitochondria]. (No13), encoded by SLC27A2.
- 4.6296e-05 prot_Q5K4L6 [extracellular] + pmet_HMR_6453 [mitochondria] → AMP [mitochondria] + gamma-carboxyethyl-hydroxychroman [mitochondria] + H2O2 [mitochondria] + NADH [mitochondria] + PPi [mitochondria] + propanoyl-CoA [mitochondria]. (No14), encoded by SLC27A3.
- 4.6296e-05 prot_Q4L235 [extracellular] + pmet_HMR_6453 [mitochondria] → AMP [mitochondria] + gamma-carboxyethyl-hydroxychroman [mitochondria] + H2O2 [mitochondria] + NADH [mitochondria] + PPi [mitochondria] + propanoyl-CoA [mitochondria]. (No15), encoded by AASDH.
- 12.8601 prot_Q15067 [extracellular] + pmet_HMR_6453 [mitochondria] → AMP [mitochondria] + gamma-carboxyethyl-hydroxychroman [mitochondria] + H2O2 [mitochondria] + NADH [mitochondria] + PPi [mitochondria] + propanoyl-CoA [mitochondria]. (No16), encoded by ACOX1.
- 4.6296e-05 prot_Q96CM8 [extracellular] + pmet_HMR_6453 [mitochondria] → AMP [mitochondria] + gamma-carboxyethyl-hydroxychroman [mitochondria] + H2O2 [mitochondria] + NADH [mitochondria] + PPi [mitochondria] + propanoyl-CoA [mitochondria]. (No17), encoded by ACSF2.
- 4.6296e-05 prot_Q6P1M0 [extracellular] + pmet_HMR_6453 [mitochondria] → AMP [mitochondria] + gamma-carboxyethyl-hydroxychroman [mitochondria] + H2O2 [mitochondria] + NADH [mitochondria] + PPi [mitochondria] + propanoyl-CoA [mitochondria]. (No18), encoded by SLC27A4.
- 1.8769e-05 prot_P42765 [extracellular] + pmet_HMR_6453 [mitochondria] → AMP [mitochondria] + gamma-carboxyethyl-hydroxychroman [mitochondria] + H2O2 [mitochondria] + NADH [mitochondria] + PPi [mitochondria] + propanoyl-CoA [mitochondria]. (No19), encoded by ACAA2.
- 4.6296e-05 prot_Q4G176 [extracellular] + pmet_HMR_6453 [mitochondria] → AMP [mitochondria] + gamma-carboxyethyl-hydroxychroman [mitochondria] + H2O2 [mitochondria] + NADH [mitochondria] + PPi [mitochondria] + propanoyl-CoA [mitochondria]. (No20), encoded by ACSF3.
- 8.4175e-07 prot_Q86TX2 [extracellular] + pmet_HMR_6453 [mitochondria] → AMP [mitochondria] + gamma-carboxyethyl-hydroxychroman [mitochondria] + H2O2 [mitochondria] + NADH [mitochondria] + PPi [mitochondria] + propanoyl-CoA [mitochondria]. (No21), encoded by ACOT1.
- 4.5612e-06 prot_Q9UHK6 [extracellular] + pmet_HMR_6453 [mitochondria] → AMP [mitochondria] + gamma-carboxyethyl-hydroxychroman [mitochondria] + H2O2 [mitochondria] + NADH [mitochondria] + PPi [mitochondria] + propanoyl-CoA [mitochondria]. (No22), encoded by AMACR.
- 1.5288e-07 prot_Q99714 [extracellular] + pmet_HMR_6451 [mitochondria] → 5-carboxy-gamma-chromanol [mitochondria] + acetyl-CoA [mitochondria] + AMP [mitochondria] + H2O2 [mitochondria] + NADH [mitochondria] + PPi [mitochondria]. (No2), encoded by HSD17B10.
- 2.3837e-06 prot_P40939 [extracellular] + pmet_HMR_6451 [mitochondria] → 5-carboxy-gamma-chromanol [mitochondria] + acetyl-CoA [mitochondria] + AMP [mitochondria] + H2O2 [mitochondria] + NADH [mitochondria] + PPi [mitochondria]. (No3), encoded by HADHA.
- 12.8601 prot_O15254 [extracellular] + pmet_HMR_6451 [mitochondria] → 5-carboxy-gamma-chromanol [mitochondria] + acetyl-CoA [mitochondria] + AMP [mitochondria] + H2O2 [mitochondria] + NADH [mitochondria] + PPi [mitochondria]. (No4), encoded by ACOX3.
- 8.4175e-07 prot_O00154 [extracellular] + pmet_HMR_6451 [mitochondria] → 5-carboxy-gamma-chromanol [mitochondria] + acetyl-CoA [mitochondria] + AMP [mitochondria] + H2O2 [mitochondria] + NADH [mitochondria] + PPi [mitochondria]. (No5), encoded by ACOT7.
- 1.5964e-07 prot_O14734 [extracellular] + pmet_HMR_6451 [mitochondria] → 5-carboxy-gamma-chromanol [mitochondria] + acetyl-CoA [mitochondria] + AMP [mitochondria] + H2O2 [mitochondria] + NADH [mitochondria] + PPi [mitochondria]. (No6), encoded by ACOT8.
- 6.4094e-05 prot_Q16698 [extracellular] + pmet_HMR_6451 [mitochondria] → 5-carboxy-gamma-chromanol [mitochondria] + acetyl-CoA [mitochondria] + AMP [mitochondria] + H2O2 [mitochondria] + NADH [mitochondria] + PPi [mitochondria]. (No7), encoded by DECR1.
- 8.4175e-07 prot_P49753 [extracellular] + pmet_HMR_6451 [mitochondria] → 5-carboxy-gamma-chromanol [mitochondria] + acetyl-CoA [mitochondria] + AMP [mitochondria] + H2O2 [mitochondria] + NADH [mitochondria] + PPi [mitochondria]. (No8), encoded by ACOT2.
- 4.9017e-08 prot_P30084 [extracellular] + pmet_HMR_6451 [mitochondria] → 5-carboxy-gamma-chromanol [mitochondria] + acetyl-CoA [mitochondria] + AMP [mitochondria] + H2O2 [mitochondria] + NADH [mitochondria] + PPi [mitochondria]. (No9), encoded by ECHS1.
- 4.6296e-05 prot_Q6PCB7 [extracellular] + pmet_HMR_6451 [mitochondria] → 5-carboxy-gamma-chromanol [mitochondria] + acetyl-CoA [mitochondria] + AMP [mitochondria] + H2O2 [mitochondria] + NADH [mitochondria] + PPi [mitochondria]. (No10), encoded by SLC27A1.
- 1.4172e-06 prot_P51659 [extracellular] + pmet_HMR_6451 [mitochondria] → 5-carboxy-gamma-chromanol [mitochondria] + acetyl-CoA [mitochondria] + AMP [mitochondria] + H2O2 [mitochondria] + NADH [mitochondria] + PPi [mitochondria]. (No11), encoded by HSD17B4.
- 1.8769e-05 prot_P55084 [extracellular] + pmet_HMR_6451 [mitochondria] → 5-carboxy-gamma-chromanol [mitochondria] + acetyl-CoA [mitochondria] + AMP [mitochondria] + H2O2 [mitochondria] + NADH [mitochondria] + PPi [mitochondria]. (No12), encoded by HADHB.
- 1.5288e-07 prot_Q16836 [extracellular] + pmet_HMR_6451 [mitochondria] → 5-carboxy-gamma-chromanol [mitochondria] + acetyl-CoA [mitochondria] + AMP [mitochondria] + H2O2 [mitochondria] + NADH [mitochondria] + PPi [mitochondria]. (No13), encoded by HADH.
- 0.0095785 prot_O14975 [extracellular] + pmet_HMR_6451 [mitochondria] → 5-carboxy-gamma-chromanol [mitochondria] + acetyl-CoA [mitochondria] + AMP [mitochondria] + H2O2 [mitochondria] + NADH [mitochondria] + PPi [mitochondria]. (No14), encoded by SLC27A2.
- 4.6296e-05 prot_Q5K4L6 [extracellular] + pmet_HMR_6451 [mitochondria] → 5-carboxy-gamma-chromanol [mitochondria] + acetyl-CoA [mitochondria] + AMP [mitochondria] + H2O2 [mitochondria] + NADH [mitochondria] + PPi [mitochondria]. (No15), encoded by SLC27A3.
- 4.6296e-05 prot_Q4L235 [extracellular] + pmet_HMR_6451 [mitochondria] → 5-carboxy-gamma-chromanol [mitochondria] + acetyl-CoA [mitochondria] + AMP [mitochondria] + H2O2 [mitochondria] + NADH [mitochondria] + PPi [mitochondria]. (No16), encoded by AASDH.
- 12.8601 prot_Q15067 [extracellular] + pmet_HMR_6451 [mitochondria] → 5-carboxy-gamma-chromanol [mitochondria] + acetyl-CoA [mitochondria] + AMP [mitochondria] + H2O2 [mitochondria] + NADH [mitochondria] + PPi [mitochondria]. (No17), encoded by ACOX1.
- 4.6296e-05 prot_Q96CM8 [extracellular] + pmet_HMR_6451 [mitochondria] → 5-carboxy-gamma-chromanol [mitochondria] + acetyl-CoA [mitochondria] + AMP [mitochondria] + H2O2 [mitochondria] + NADH [mitochondria] + PPi [mitochondria]. (No18), encoded by ACSF2.
- 4.6296e-05 prot_Q6P1M0 [extracellular] + pmet_HMR_6451 [mitochondria] → 5-carboxy-gamma-chromanol [mitochondria] + acetyl-CoA [mitochondria] + AMP [mitochondria] + H2O2 [mitochondria] + NADH [mitochondria] + PPi [mitochondria]. (No19), encoded by SLC27A4.
- 1.8769e-05 prot_P42765 [extracellular] + pmet_HMR_6451 [mitochondria] → 5-carboxy-gamma-chromanol [mitochondria] + acetyl-CoA [mitochondria] + AMP [mitochondria] + H2O2 [mitochondria] + NADH [mitochondria] + PPi [mitochondria]. (No20), encoded by ACAA2.
- 1.0175e-05 prot_P42126 [extracellular] + pmet_HMR_6451 [mitochondria] → 5-carboxy-gamma-chromanol [mitochondria] + acetyl-CoA [mitochondria] + AMP [mitochondria] + H2O2 [mitochondria] + NADH [mitochondria] + PPi [mitochondria]. (No21), encoded by ECI1.
- 4.6296e-05 prot_Q4G176 [extracellular] + pmet_HMR_6451 [mitochondria] → 5-carboxy-gamma-chromanol [mitochondria] + acetyl-CoA [mitochondria] + AMP [mitochondria] + H2O2 [mitochondria] + NADH [mitochondria] + PPi [mitochondria]. (No22), encoded by ACSF3.
- 8.4175e-07 prot_Q86TX2 [extracellular] + pmet_HMR_6451 [mitochondria] → 5-carboxy-gamma-chromanol [mitochondria] + acetyl-CoA [mitochondria] + AMP [mitochondria] + H2O2 [mitochondria] + NADH [mitochondria] + PPi [mitochondria]. (No23), encoded by ACOT1.
- 1.0175e-05 prot_O75521 [extracellular] + pmet_HMR_6451 [mitochondria] → 5-carboxy-gamma-chromanol [mitochondria] + acetyl-CoA [mitochondria] + AMP [mitochondria] + H2O2 [mitochondria] + NADH [mitochondria] + PPi [mitochondria]. (No24), encoded by ECI2.
- 4.5612e-06 prot_Q9UHK6 [extracellular] + pmet_HMR_6451 [mitochondria] → 5-carboxy-gamma-chromanol [mitochondria] + acetyl-CoA [mitochondria] + AMP [mitochondria] + H2O2 [mitochondria] + NADH [mitochondria] + PPi [mitochondria]. (No25), encoded by AMACR.
- 6.4094e-05 prot_Q9NUI1 [extracellular] + pmet_HMR_6451 [mitochondria] → 5-carboxy-gamma-chromanol [mitochondria] + acetyl-CoA [mitochondria] + AMP [mitochondria] + H2O2 [mitochondria] + NADH [mitochondria] + PPi [mitochondria]. (No26), encoded by DECR2.
- 1.5288e-07 prot_Q99714 [extracellular] + pmet_HMR_6450 [mitochondria] → 7-carboxy-gamma-tocotrienol [mitochondria] + AMP [mitochondria] + H2O2 [mitochondria] + NADH [mitochondria] + PPi [mitochondria] + propanoyl-CoA [mitochondria]. (No2), encoded by HSD17B10.
- 2.3837e-06 prot_P40939 [extracellular] + pmet_HMR_6450 [mitochondria] → 7-carboxy-gamma-tocotrienol [mitochondria] + AMP [mitochondria] + H2O2 [mitochondria] + NADH [mitochondria] + PPi [mitochondria] + propanoyl-CoA [mitochondria]. (No3), encoded by HADHA.
- 12.8601 prot_O15254 [extracellular] + pmet_HMR_6450 [mitochondria] → 7-carboxy-gamma-tocotrienol [mitochondria] + AMP [mitochondria] + H2O2 [mitochondria] + NADH [mitochondria] + PPi [mitochondria] + propanoyl-CoA [mitochondria]. (No4), encoded by ACOX3.
- 8.4175e-07 prot_O00154 [extracellular] + pmet_HMR_6450 [mitochondria] → 7-carboxy-gamma-tocotrienol [mitochondria] + AMP [mitochondria] + H2O2 [mitochondria] + NADH [mitochondria] + PPi [mitochondria] + propanoyl-CoA [mitochondria]. (No5), encoded by ACOT7.
- 1.5964e-07 prot_O14734 [extracellular] + pmet_HMR_6450 [mitochondria] → 7-carboxy-gamma-tocotrienol [mitochondria] + AMP [mitochondria] + H2O2 [mitochondria] + NADH [mitochondria] + PPi [mitochondria] + propanoyl-CoA [mitochondria]. (No6), encoded by ACOT8.
- 8.4175e-07 prot_P49753 [extracellular] + pmet_HMR_6450 [mitochondria] → 7-carboxy-gamma-tocotrienol [mitochondria] + AMP [mitochondria] + H2O2 [mitochondria] + NADH [mitochondria] + PPi [mitochondria] + propanoyl-CoA [mitochondria]. (No7), encoded by ACOT2.
- 4.9017e-08 prot_P30084 [extracellular] + pmet_HMR_6450 [mitochondria] → 7-carboxy-gamma-tocotrienol [mitochondria] + AMP [mitochondria] + H2O2 [mitochondria] + NADH [mitochondria] + PPi [mitochondria] + propanoyl-CoA [mitochondria]. (No8), encoded by ECHS1.
- 4.6296e-05 prot_Q6PCB7 [extracellular] + pmet_HMR_6450 [mitochondria] → 7-carboxy-gamma-tocotrienol [mitochondria] + AMP [mitochondria] + H2O2 [mitochondria] + NADH [mitochondria] + PPi [mitochondria] + propanoyl-CoA [mitochondria]. (No9), encoded by SLC27A1.
- 1.4172e-06 prot_P51659 [extracellular] + pmet_HMR_6450 [mitochondria] → 7-carboxy-gamma-tocotrienol [mitochondria] + AMP [mitochondria] + H2O2 [mitochondria] + NADH [mitochondria] + PPi [mitochondria] + propanoyl-CoA [mitochondria]. (No10), encoded by HSD17B4.
- 1.8769e-05 prot_P55084 [extracellular] + pmet_HMR_6450 [mitochondria] → 7-carboxy-gamma-tocotrienol [mitochondria] + AMP [mitochondria] + H2O2 [mitochondria] + NADH [mitochondria] + PPi [mitochondria] + propanoyl-CoA [mitochondria]. (No11), encoded by HADHB.
- 1.5288e-07 prot_Q16836 [extracellular] + pmet_HMR_6450 [mitochondria] → 7-carboxy-gamma-tocotrienol [mitochondria] + AMP [mitochondria] + H2O2 [mitochondria] + NADH [mitochondria] + PPi [mitochondria] + propanoyl-CoA [mitochondria]. (No12), encoded by HADH.
- 0.0095785 prot_O14975 [extracellular] + pmet_HMR_6450 [mitochondria] → 7-carboxy-gamma-tocotrienol [mitochondria] + AMP [mitochondria] + H2O2 [mitochondria] + NADH [mitochondria] + PPi [mitochondria] + propanoyl-CoA [mitochondria]. (No13), encoded by SLC27A2.
- 4.6296e-05 prot_Q5K4L6 [extracellular] + pmet_HMR_6450 [mitochondria] → 7-carboxy-gamma-tocotrienol [mitochondria] + AMP [mitochondria] + H2O2 [mitochondria] + NADH [mitochondria] + PPi [mitochondria] + propanoyl-CoA [mitochondria]. (No14), encoded by SLC27A3.
- 4.6296e-05 prot_Q4L235 [extracellular] + pmet_HMR_6450 [mitochondria] → 7-carboxy-gamma-tocotrienol [mitochondria] + AMP [mitochondria] + H2O2 [mitochondria] + NADH [mitochondria] + PPi [mitochondria] + propanoyl-CoA [mitochondria]. (No15), encoded by AASDH.
- 12.8601 prot_Q15067 [extracellular] + pmet_HMR_6450 [mitochondria] → 7-carboxy-gamma-tocotrienol [mitochondria] + AMP [mitochondria] + H2O2 [mitochondria] + NADH [mitochondria] + PPi [mitochondria] + propanoyl-CoA [mitochondria]. (No16), encoded by ACOX1.
- 4.6296e-05 prot_Q96CM8 [extracellular] + pmet_HMR_6450 [mitochondria] → 7-carboxy-gamma-tocotrienol [mitochondria] + AMP [mitochondria] + H2O2 [mitochondria] + NADH [mitochondria] + PPi [mitochondria] + propanoyl-CoA [mitochondria]. (No17), encoded by ACSF2.
- 4.6296e-05 prot_Q6P1M0 [extracellular] + pmet_HMR_6450 [mitochondria] → 7-carboxy-gamma-tocotrienol [mitochondria] + AMP [mitochondria] + H2O2 [mitochondria] + NADH [mitochondria] + PPi [mitochondria] + propanoyl-CoA [mitochondria]. (No18), encoded by SLC27A4.
- 1.8769e-05 prot_P42765 [extracellular] + pmet_HMR_6450 [mitochondria] → 7-carboxy-gamma-tocotrienol [mitochondria] + AMP [mitochondria] + H2O2 [mitochondria] + NADH [mitochondria] + PPi [mitochondria] + propanoyl-CoA [mitochondria]. (No19), encoded by ACAA2.
- 4.6296e-05 prot_Q4G176 [extracellular] + pmet_HMR_6450 [mitochondria] → 7-carboxy-gamma-tocotrienol [mitochondria] + AMP [mitochondria] + H2O2 [mitochondria] + NADH [mitochondria] + PPi [mitochondria] + propanoyl-CoA [mitochondria]. (No20), encoded by ACSF3.
- 8.4175e-07 prot_Q86TX2 [extracellular] + pmet_HMR_6450 [mitochondria] → 7-carboxy-gamma-tocotrienol [mitochondria] + AMP [mitochondria] + H2O2 [mitochondria] + NADH [mitochondria] + PPi [mitochondria] + propanoyl-CoA [mitochondria]. (No21), encoded by ACOT1.
- 4.5612e-06 prot_Q9UHK6 [extracellular] + pmet_HMR_6450 [mitochondria] → 7-carboxy-gamma-tocotrienol [mitochondria] + AMP [mitochondria] + H2O2 [mitochondria] + NADH [mitochondria] + PPi [mitochondria] + propanoyl-CoA [mitochondria]. (No22), encoded by AMACR.
- 1.5288e-07 prot_Q99714 [extracellular] + pmet_HMR_6448 [mitochondria] → 9-carboxy-gamma-tocotrienol [mitochondria] + acetyl-CoA [mitochondria] + AMP [mitochondria] + H2O2 [mitochondria] + NADH [mitochondria] + PPi [mitochondria]. (No2), encoded by HSD17B10.
- 2.3837e-06 prot_P40939 [extracellular] + pmet_HMR_6448 [mitochondria] → 9-carboxy-gamma-tocotrienol [mitochondria] + acetyl-CoA [mitochondria] + AMP [mitochondria] + H2O2 [mitochondria] + NADH [mitochondria] + PPi [mitochondria]. (No3), encoded by HADHA.
- 12.8601 prot_O15254 [extracellular] + pmet_HMR_6448 [mitochondria] → 9-carboxy-gamma-tocotrienol [mitochondria] + acetyl-CoA [mitochondria] + AMP [mitochondria] + H2O2 [mitochondria] + NADH [mitochondria] + PPi [mitochondria]. (No4), encoded by ACOX3.
- 8.4175e-07 prot_O00154 [extracellular] + pmet_HMR_6448 [mitochondria] → 9-carboxy-gamma-tocotrienol [mitochondria] + acetyl-CoA [mitochondria] + AMP [mitochondria] + H2O2 [mitochondria] + NADH [mitochondria] + PPi [mitochondria]. (No5), encoded by ACOT7.
- 1.5964e-07 prot_O14734 [extracellular] + pmet_HMR_6448 [mitochondria] → 9-carboxy-gamma-tocotrienol [mitochondria] + acetyl-CoA [mitochondria] + AMP [mitochondria] + H2O2 [mitochondria] + NADH [mitochondria] + PPi [mitochondria]. (No6), encoded by ACOT8.
- 6.4094e-05 prot_Q16698 [extracellular] + pmet_HMR_6448 [mitochondria] → 9-carboxy-gamma-tocotrienol [mitochondria] + acetyl-CoA [mitochondria] + AMP [mitochondria] + H2O2 [mitochondria] + NADH [mitochondria] + PPi [mitochondria]. (No7), encoded by DECR1.
- 8.4175e-07 prot_P49753 [extracellular] + pmet_HMR_6448 [mitochondria] → 9-carboxy-gamma-tocotrienol [mitochondria] + acetyl-CoA [mitochondria] + AMP [mitochondria] + H2O2 [mitochondria] + NADH [mitochondria] + PPi [mitochondria]. (No8), encoded by ACOT2.
- 4.9017e-08 prot_P30084 [extracellular] + pmet_HMR_6448 [mitochondria] → 9-carboxy-gamma-tocotrienol [mitochondria] + acetyl-CoA [mitochondria] + AMP [mitochondria] + H2O2 [mitochondria] + NADH [mitochondria] + PPi [mitochondria]. (No9), encoded by ECHS1.
- 4.6296e-05 prot_Q6PCB7 [extracellular] + pmet_HMR_6448 [mitochondria] → 9-carboxy-gamma-tocotrienol [mitochondria] + acetyl-CoA [mitochondria] + AMP [mitochondria] + H2O2 [mitochondria] + NADH [mitochondria] + PPi [mitochondria]. (No10), encoded by SLC27A1.
- 1.4172e-06 prot_P51659 [extracellular] + pmet_HMR_6448 [mitochondria] → 9-carboxy-gamma-tocotrienol [mitochondria] + acetyl-CoA [mitochondria] + AMP [mitochondria] + H2O2 [mitochondria] + NADH [mitochondria] + PPi [mitochondria]. (No11), encoded by HSD17B4.
- 1.8769e-05 prot_P55084 [extracellular] + pmet_HMR_6448 [mitochondria] → 9-carboxy-gamma-tocotrienol [mitochondria] + acetyl-CoA [mitochondria] + AMP [mitochondria] + H2O2 [mitochondria] + NADH [mitochondria] + PPi [mitochondria]. (No12), encoded by HADHB.
- 1.5288e-07 prot_Q16836 [extracellular] + pmet_HMR_6448 [mitochondria] → 9-carboxy-gamma-tocotrienol [mitochondria] + acetyl-CoA [mitochondria] + AMP [mitochondria] + H2O2 [mitochondria] + NADH [mitochondria] + PPi [mitochondria]. (No13), encoded by HADH.
- 0.0095785 prot_O14975 [extracellular] + pmet_HMR_6448 [mitochondria] → 9-carboxy-gamma-tocotrienol [mitochondria] + acetyl-CoA [mitochondria] + AMP [mitochondria] + H2O2 [mitochondria] + NADH [mitochondria] + PPi [mitochondria]. (No14), encoded by SLC27A2.
- 4.6296e-05 prot_Q5K4L6 [extracellular] + pmet_HMR_6448 [mitochondria] → 9-carboxy-gamma-tocotrienol [mitochondria] + acetyl-CoA [mitochondria] + AMP [mitochondria] + H2O2 [mitochondria] + NADH [mitochondria] + PPi [mitochondria]. (No15), encoded by SLC27A3.
- 4.6296e-05 prot_Q4L235 [extracellular] + pmet_HMR_6448 [mitochondria] → 9-carboxy-gamma-tocotrienol [mitochondria] + acetyl-CoA [mitochondria] + AMP [mitochondria] + H2O2 [mitochondria] + NADH [mitochondria] + PPi [mitochondria]. (No16), encoded by AASDH.
- 12.8601 prot_Q15067 [extracellular] + pmet_HMR_6448 [mitochondria] → 9-carboxy-gamma-tocotrienol [mitochondria] + acetyl-CoA [mitochondria] + AMP [mitochondria] + H2O2 [mitochondria] + NADH [mitochondria] + PPi [mitochondria]. (No17), encoded by ACOX1.
- 4.6296e-05 prot_Q96CM8 [extracellular] + pmet_HMR_6448 [mitochondria] → 9-carboxy-gamma-tocotrienol [mitochondria] + acetyl-CoA [mitochondria] + AMP [mitochondria] + H2O2 [mitochondria] + NADH [mitochondria] + PPi [mitochondria]. (No18), encoded by ACSF2.
- 4.6296e-05 prot_Q6P1M0 [extracellular] + pmet_HMR_6448 [mitochondria] → 9-carboxy-gamma-tocotrienol [mitochondria] + acetyl-CoA [mitochondria] + AMP [mitochondria] + H2O2 [mitochondria] + NADH [mitochondria] + PPi [mitochondria]. (No19), encoded by SLC27A4.
- 1.8769e-05 prot_P42765 [extracellular] + pmet_HMR_6448 [mitochondria] → 9-carboxy-gamma-tocotrienol [mitochondria] + acetyl-CoA [mitochondria] + AMP [mitochondria] + H2O2 [mitochondria] + NADH [mitochondria] + PPi [mitochondria]. (No20), encoded by ACAA2.
- 1.0175e-05 prot_P42126 [extracellular] + pmet_HMR_6448 [mitochondria] → 9-carboxy-gamma-tocotrienol [mitochondria] + acetyl-CoA [mitochondria] + AMP [mitochondria] + H2O2 [mitochondria] + NADH [mitochondria] + PPi [mitochondria]. (No21), encoded by ECI1.
- 4.6296e-05 prot_Q4G176 [extracellular] + pmet_HMR_6448 [mitochondria] → 9-carboxy-gamma-tocotrienol [mitochondria] + acetyl-CoA [mitochondria] + AMP [mitochondria] + H2O2 [mitochondria] + NADH [mitochondria] + PPi [mitochondria]. (No22), encoded by ACSF3.
- 8.4175e-07 prot_Q86TX2 [extracellular] + pmet_HMR_6448 [mitochondria] → 9-carboxy-gamma-tocotrienol [mitochondria] + acetyl-CoA [mitochondria] + AMP [mitochondria] + H2O2 [mitochondria] + NADH [mitochondria] + PPi [mitochondria]. (No23), encoded by ACOT1.
- 1.0175e-05 prot_O75521 [extracellular] + pmet_HMR_6448 [mitochondria] → 9-carboxy-gamma-tocotrienol [mitochondria] + acetyl-CoA [mitochondria] + AMP [mitochondria] + H2O2 [mitochondria] + NADH [mitochondria] + PPi [mitochondria]. (No24), encoded by ECI2.
- 4.5612e-06 prot_Q9UHK6 [extracellular] + pmet_HMR_6448 [mitochondria] → 9-carboxy-gamma-tocotrienol [mitochondria] + acetyl-CoA [mitochondria] + AMP [mitochondria] + H2O2 [mitochondria] + NADH [mitochondria] + PPi [mitochondria]. (No25), encoded by AMACR.
- 6.4094e-05 prot_Q9NUI1 [extracellular] + pmet_HMR_6448 [mitochondria] → 9-carboxy-gamma-tocotrienol [mitochondria] + acetyl-CoA [mitochondria] + AMP [mitochondria] + H2O2 [mitochondria] + NADH [mitochondria] + PPi [mitochondria]. (No26), encoded by DECR2.
- 13-carboxy-gamma-tocopherol + ATP + CoA + H+ + H2O + NAD+ + O2 → 11-carboxy-gamma-chromanol + AMP + H2O2 + NADH + PPi + propanoyl-CoA in the mitochondria. HMR_6470, no gene assigned.
- 11-carboxy-gamma-chromanol + ATP + CoA + H+ + H2O + NAD+ + O2 → pmet_HMR_6471 in the mitochondria. (arm), encoded by ACAA1 or HSD17B10 or HADHA or ACOX3 or ACOT7 or ACOT8 or ACOT2 or ECHS1 or SLC27A1 or HSD17B4 or HADHB or HADH or SLC27A2 or SLC27A3 or AASDH or ACOX1 or ACSF2 or SLC27A4 or ACAA2 or ACSF3 or ACOT1 or AMACR.
- 1.8769e-05 prot_P09110 [extracellular] + pmet_HMR_6471 [mitochondria] → 9-carboxy-gamma-chromanol [mitochondria] + acetyl-CoA [mitochondria] + AMP [mitochondria] + H2O2 [mitochondria] + NADH [mitochondria] + PPi [mitochondria]. (No1), encoded by ACAA1.
- 9-carboxy-gamma-chromanol + ATP + CoA + H+ + H2O + NAD+ + O2 → pmet_HMR_6472 in the mitochondria. (arm), encoded by ACAA1 or HSD17B10 or HADHA or ACOX3 or ACOT7 or ACOT8 or ACOT2 or ECHS1 or SLC27A1 or HSD17B4 or HADHB or HADH or SLC27A2 or SLC27A3 or AASDH or ACOX1 or ACSF2 or SLC27A4 or ACAA2 or ACSF3 or ACOT1 or AMACR.
- 1.8769e-05 prot_P09110 [extracellular] + pmet_HMR_6472 [mitochondria] → 7-carboxy-gamma-chromanol [mitochondria] + AMP [mitochondria] + H2O2 [mitochondria] + NADH [mitochondria] + PPi [mitochondria] + propanoyl-CoA [mitochondria]. (No1), encoded by ACAA1.
- 7-carboxy-gamma-chromanol + ATP + CoA + H+ + H2O + NAD+ + O2 → pmet_HMR_6473 in the mitochondria. (arm), encoded by ACAA1 or HSD17B10 or HADHA or ACOX3 or ACOT7 or ACOT8 or ACOT2 or ECHS1 or SLC27A1 or HSD17B4 or HADHB or HADH or SLC27A2 or SLC27A3 or AASDH or ACOX1 or ACSF2 or SLC27A4 or ACAA2 or ACSF3 or ACOT1 or AMACR.
- 1.8769e-05 prot_P09110 [extracellular] + pmet_HMR_6473 [mitochondria] → 5-carboxy-gamma-chromanol [mitochondria] + acetyl-CoA [mitochondria] + AMP [mitochondria] + H2O2 [mitochondria] + NADH [mitochondria] + PPi [mitochondria]. (No1), encoded by ACAA1.
- 1.5288e-07 prot_Q99714 [extracellular] + pmet_HMR_6473 [mitochondria] → 5-carboxy-gamma-chromanol [mitochondria] + acetyl-CoA [mitochondria] + AMP [mitochondria] + H2O2 [mitochondria] + NADH [mitochondria] + PPi [mitochondria]. (No2), encoded by HSD17B10.
- 2.3837e-06 prot_P40939 [extracellular] + pmet_HMR_6473 [mitochondria] → 5-carboxy-gamma-chromanol [mitochondria] + acetyl-CoA [mitochondria] + AMP [mitochondria] + H2O2 [mitochondria] + NADH [mitochondria] + PPi [mitochondria]. (No3), encoded by HADHA.
- 12.8601 prot_O15254 [extracellular] + pmet_HMR_6473 [mitochondria] → 5-carboxy-gamma-chromanol [mitochondria] + acetyl-CoA [mitochondria] + AMP [mitochondria] + H2O2 [mitochondria] + NADH [mitochondria] + PPi [mitochondria]. (No4), encoded by ACOX3.
- 8.4175e-07 prot_O00154 [extracellular] + pmet_HMR_6473 [mitochondria] → 5-carboxy-gamma-chromanol [mitochondria] + acetyl-CoA [mitochondria] + AMP [mitochondria] + H2O2 [mitochondria] + NADH [mitochondria] + PPi [mitochondria]. (No5), encoded by ACOT7.
- 1.5964e-07 prot_O14734 [extracellular] + pmet_HMR_6473 [mitochondria] → 5-carboxy-gamma-chromanol [mitochondria] + acetyl-CoA [mitochondria] + AMP [mitochondria] + H2O2 [mitochondria] + NADH [mitochondria] + PPi [mitochondria]. (No6), encoded by ACOT8.
- 8.4175e-07 prot_P49753 [extracellular] + pmet_HMR_6473 [mitochondria] → 5-carboxy-gamma-chromanol [mitochondria] + acetyl-CoA [mitochondria] + AMP [mitochondria] + H2O2 [mitochondria] + NADH [mitochondria] + PPi [mitochondria]. (No7), encoded by ACOT2.
- 4.9017e-08 prot_P30084 [extracellular] + pmet_HMR_6473 [mitochondria] → 5-carboxy-gamma-chromanol [mitochondria] + acetyl-CoA [mitochondria] + AMP [mitochondria] + H2O2 [mitochondria] + NADH [mitochondria] + PPi [mitochondria]. (No8), encoded by ECHS1.
- 4.6296e-05 prot_Q6PCB7 [extracellular] + pmet_HMR_6473 [mitochondria] → 5-carboxy-gamma-chromanol [mitochondria] + acetyl-CoA [mitochondria] + AMP [mitochondria] + H2O2 [mitochondria] + NADH [mitochondria] + PPi [mitochondria]. (No9), encoded by SLC27A1.
- 1.4172e-06 prot_P51659 [extracellular] + pmet_HMR_6473 [mitochondria] → 5-carboxy-gamma-chromanol [mitochondria] + acetyl-CoA [mitochondria] + AMP [mitochondria] + H2O2 [mitochondria] + NADH [mitochondria] + PPi [mitochondria]. (No10), encoded by HSD17B4.
- 1.8769e-05 prot_P55084 [extracellular] + pmet_HMR_6473 [mitochondria] → 5-carboxy-gamma-chromanol [mitochondria] + acetyl-CoA [mitochondria] + AMP [mitochondria] + H2O2 [mitochondria] + NADH [mitochondria] + PPi [mitochondria]. (No11), encoded by HADHB.
- 1.5288e-07 prot_Q16836 [extracellular] + pmet_HMR_6473 [mitochondria] → 5-carboxy-gamma-chromanol [mitochondria] + acetyl-CoA [mitochondria] + AMP [mitochondria] + H2O2 [mitochondria] + NADH [mitochondria] + PPi [mitochondria]. (No12), encoded by HADH.
- 0.0095785 prot_O14975 [extracellular] + pmet_HMR_6473 [mitochondria] → 5-carboxy-gamma-chromanol [mitochondria] + acetyl-CoA [mitochondria] + AMP [mitochondria] + H2O2 [mitochondria] + NADH [mitochondria] + PPi [mitochondria]. (No13), encoded by SLC27A2.
- 4.6296e-05 prot_Q5K4L6 [extracellular] + pmet_HMR_6473 [mitochondria] → 5-carboxy-gamma-chromanol [mitochondria] + acetyl-CoA [mitochondria] + AMP [mitochondria] + H2O2 [mitochondria] + NADH [mitochondria] + PPi [mitochondria]. (No14), encoded by SLC27A3.
- 4.6296e-05 prot_Q4L235 [extracellular] + pmet_HMR_6473 [mitochondria] → 5-carboxy-gamma-chromanol [mitochondria] + acetyl-CoA [mitochondria] + AMP [mitochondria] + H2O2 [mitochondria] + NADH [mitochondria] + PPi [mitochondria]. (No15), encoded by AASDH.
- 12.8601 prot_Q15067 [extracellular] + pmet_HMR_6473 [mitochondria] → 5-carboxy-gamma-chromanol [mitochondria] + acetyl-CoA [mitochondria] + AMP [mitochondria] + H2O2 [mitochondria] + NADH [mitochondria] + PPi [mitochondria]. (No16), encoded by ACOX1.
- 4.6296e-05 prot_Q96CM8 [extracellular] + pmet_HMR_6473 [mitochondria] → 5-carboxy-gamma-chromanol [mitochondria] + acetyl-CoA [mitochondria] + AMP [mitochondria] + H2O2 [mitochondria] + NADH [mitochondria] + PPi [mitochondria]. (No17), encoded by ACSF2.

Subsystem: Vitamin E metabolism